Model Exported from COBRA Toolbox (Ampholyt/ppa-yli-comparison): Phenylalanine, tyrosine and tryptophan biosynthesis
Organism: Yarrowia lipolytica CLIB122
26 reactions and 17 genes.

reaction | equation | compartment | EC | gene rule | PMID
2-deoxy-D-arabino-heptulosonate 7-phosphate synthetase | H2O + D-erythrose 4-phosphate + phosphoenolpyruvate -> 7-phospho-2-dehydro-3-deoxy-D-arabino-heptonic acid + phosphate | cytoplasm | - | YALI0B20020g or YALI0C06952g | - Closed in the default model.
3-deoxy-D-arabino-heptulosonate 7-phosphate synthetase | H2O + D-erythrose 4-phosphate + phosphoenolpyruvate -> phosphate + 7-phospho-2-dehydro-3-deoxy-D-arabino-heptonic acid | cytoplasm | - | YALI0B20020g or YALI0C06952g | -
3-dehydroquinate synthase | 7-phospho-2-dehydro-3-deoxy-D-arabino-heptonic acid -> phosphate + 3-dehydroquinate | cytoplasm | - | YALI0F12639g | -
3-dehydroquinate dehydratase | 3-dehydroquinate -> H2O + 3-dehydroshikimate | cytoplasm | - | YALI0F12639g | -
shikimate dehydrogenase | H+_p+1 + NADPH + 3-dehydroshikimate -> NADP(+) + shikimate | cytoplasm | - | YALI0F12639g | -
prephenate dehydrogenase (NADP) | NADP(+) + prephenate -> NADPH + CO2 + 3-(4-hydroxyphenyl)pyruvate | cytoplasm | - | YALI0F17644g | -
tyrosine transaminase | L-glutamate + 3-(4-hydroxyphenyl)pyruvate <-> 2-oxoglutarate + L-tyrosine | cytoplasm | - | YALI0E20977g | -
phenylalanine transaminase | 2-oxoglutarate + L-phenylalanine <-> L-glutamate + keto-phenylpyruvate | cytoplasm | - | YALI0E20977g | -
phenylalanine transaminase | pyruvate + L-phenylalanine <-> L-alanine + keto-phenylpyruvate | cytoplasm | - | YALI0C05258g | -
tyrosine transaminase | L-alanine + 3-(4-hydroxyphenyl)pyruvate <-> pyruvate + L-tyrosine | cytoplasm | - | YALI0C05258g | -
tryptophan transaminase | L-tryptophan + keto-phenylpyruvate -> L-phenylalanine + indole-3-pyruvate | cytoplasm | - | YALI0C05258g | -
4-hydroxyphenylpyruvate dioxygenase | oxygen + 3-(4-hydroxyphenyl)pyruvate -> CO2 + homogentisate | cytoplasm | - | YALI0B21846g | -
homogentisate 1,2-dioxygenase | oxygen + homogentisate -> H+_p+1 + 4-maleyl-acetoacetate | cytoplasm | - | - | -
indole-3-glycerol-phosphate synthase | H+_p+1 + 1-(2-carboxyphenylamino)-1-deoxy-D-ribulose 5-phosphate -> H2O + CO2 + 1-C-(indol-3-yl)glycerol 3-phosphate | cytoplasm | - | YALI0D11110g | -
tryptophan synthase (indoleglycerol phosphate) | L-serine + 1-C-(indol-3-yl)glycerol 3-phosphate -> H2O + glyceraldehyde 3-phosphate + L-tryptophan | cytoplasm | - | YALI0F24893g | -
prephenate dehydratase | H+_p+1 + prephenate -> H2O + CO2 + keto-phenylpyruvate | cytoplasm | - | YALI0B17336g | -
maleylacetoacetate isomerase | 4-maleyl-acetoacetate <-> 4-fumaryl-acetoacetate | cytoplasm | - | - | -
fumarylacetoacetase | H2O + 4-fumaryl-acetoacetate -> H+_p+1 + fumarate + acetoacetate | cytoplasm | - | - | -
shikimate kinase | ATP + shikimate -> H+_p+1 + 3-phosphoshikimic acid + ADP | cytoplasm | - | YALI0F12639g | -
3-phosphoshikimate 1-carboxyvinyltransferase | phosphoenolpyruvate + 3-phosphoshikimic acid -> phosphate + 5-O-(1-carboxyvinyl)-3-phosphoshikimic acid | cytoplasm | - | YALI0F12639g | -
chorismate synthase | 5-O-(1-carboxyvinyl)-3-phosphoshikimic acid -> phosphate + chorismate | cytoplasm | - | YALI0D17930g | -
anthranilate synthase | chorismate + L-glutamine -> pyruvate + H+_p+1 + L-glutamate + anthranilate | cytoplasm | - | YALI0E14751g and YALI0D11110g | -
anthranilate phosphoribosyltransferase | PRPP + anthranilate -> diphosphate + N-(5-phospho-beta-D-ribosyl)anthranilate | cytoplasm | - | YALI0D27170g | -
phosphoribosylanthranilate isomerase | N-(5-phospho-beta-D-ribosyl)anthranilate -> 1-(2-carboxyphenylamino)-1-deoxy-D-ribulose 5-phosphate | cytoplasm | - | YALI0B07667g | -
chorismate mutase | chorismate -> prephenate | cytoplasm | - | YALI0E17479g | -
tyrosine transaminase | L-glutamate + 3-(4-hydroxyphenyl)pyruvate -> 2-oxoglutarate + L-tyrosine | cytoplasm | - | YALI0B02178g or YALI0F29337g | -

Genes: YALI0B20020g, YALI0C06952g, YALI0F12639g, YALI0D27170g, YALI0E14751g, YALI0D11110g, YALI0E17479g, YALI0D17930g, YALI0E20977g, YALI0B07667g, YALI0B17336g, YALI0F17644g, YALI0F24893g, YALI0B02178g, YALI0F29337g, YALI0C05258g, YALI0B21846g